A KEGG organism pathway
Organism: Vibrio sp. D3 (Prokaryotes > Bacteria > other Gammaproteobacteria > Vibrio)
Genes are placed on KEGG's reference pathway by orthology. The organism may not use every step.
Only part of this genome's gene assignments is listed here.

Reaction sequence 1:
(1) L-Glutamate => N-Acetyl-L-glutamate. Acetyl-CoA + L-Glutamate <=> CoA + N-Acetyl-L-glutamate (R00259, EC 2.3.1.1). Catalysed by argininosuccinate lyase / amino-acid N-acetyltransferase: argH (ACHFJ9_21445); amino-acid N-acetyltransferase: argA (ACHFJ9_19280).
(2) N-Acetyl-L-glutamate => N-Acetyl-L-glutamate 5-phosphate. ATP + N-Acetyl-L-glutamate <=> ADP + N-Acetyl-L-glutamate 5-phosphate (R02649, EC 2.7.2.8). Catalysed by acetylglutamate kinase: argB (ACHFJ9_21455).
(3) N-Acetyl-L-glutamate 5-phosphate => N-Acetyl-L-glutamate 5-semialdehyde. N-Acetyl-L-glutamate 5-semialdehyde + Orthophosphate + NADP+ <=> N-Acetyl-L-glutamate 5-phosphate + NADPH + H+ (R03443, EC 1.2.1.38). Catalysed by N-acetyl-gamma-glutamyl-phosphate reductase: argC (ACHFJ9_21460).
(4) N-Acetyl-L-glutamate 5-semialdehyde => N-Acetylornithine. N-Acetylornithine + 2-Oxoglutarate <=> N-Acetyl-L-glutamate 5-semialdehyde + L-Glutamate (R02283, EC 2.6.1.11). Catalysed by acetylornithine/N-succinyldiaminopimelate aminotransferase: ACHFJ9_21640.
(5) N-Acetylornithine => L-Ornithine. N-Acetylornithine + H2O <=> Acetate + L-Ornithine (R00669, EC 3.5.1.16). Catalysed by acetylornithine deacetylase: argE (ACHFJ9_21465).

Further reactions:
* N-Acetyl-L-citrulline => L-Citrulline. N-Acetyl-L-citrulline + H2O <=> Acetate + L-Citrulline (R09107, EC 3.5.1.16). Catalysed by acetylornithine deacetylase: argE.
* N-(L-Arginino)succinate => L-Arginine + Fumarate. N-(L-Arginino)succinate <=> Fumarate + L-Arginine (R01086, EC 4.3.2.1). Catalysed by argininosuccinate lyase / amino-acid N-acetyltransferase: argH.
* Ammonia => L-Glutamine. ATP + L-Glutamate + Ammonia <=> ADP + Orthophosphate + L-Glutamine (R00253, EC 6.3.1.2). Catalysed by glutamine synthetase: glnA (ACHFJ9_08655).
* L-Glutamine => Carbamoyl phosphate. 2 ATP + L-Glutamine + HCO3- + H2O <=> 2 ADP + Orthophosphate + L-Glutamate + Carbamoyl phosphate (R00575, EC 6.3.5.5). Catalysed by carbamoyl-phosphate synthase large subunit: carB (ACHFJ9_10260); carbamoyl-phosphate synthase small subunit: carA (ACHFJ9_10255).
* L-Glutamate <=> Ammonia. L-Glutamate + NADP+ + H2O <=> 2-Oxoglutarate + Ammonia + NADPH + H+ (R00248, EC 1.4.1.4). Catalysed by glutamate dehydrogenase (NADP+): gdhA (ACHFJ9_02070).
* L-Arginine <=> L-Citrulline. L-Arginine + H2O <=> L-Citrulline + Ammonia (R00552, EC 3.5.3.6). Catalysed by arginine deiminase: arcA (ACHFJ9_20900).
* L-Glutamine => Ammonia. L-Glutamine + H2O <=> L-Glutamate + Ammonia (R00256, EC 3.5.1.2, 6.3.5.5). Catalysed by glutaminase: glsB (ACHFJ9_20540); carbamoyl-phosphate synthase large subunit: carB; carbamoyl-phosphate synthase small subunit: carA.

The pathway described above: Arginine biosynthesis - Vibrio sp. D3
KEGG pathway vii00220
Class: Metabolism > Amino acid metabolism

Modules complete in this genome:
* Ornithine biosynthesis, glutamate => ornithine (M00028)
